One subsystem of KBase model GCF_000397205.1, a genome-scale metabolic model of Pseudomonas protegens CHA0: 13 reactions and 16 genes.
The model file names no subsystems; reactions are grouped by the subsystem or pathway that their identifiers have in BiGG, VMH, KEGG or MetaCyc, so a group may be only a fragment of its pathway.

1. N-Acetyl-D-glucosamine-6-phosphate amidohydrolase, EC 3.5.1.25
   H2O + N-Acetyl-D-glucosamine 6-phosphate ⇌ Acetate + D-Glucosamine phosphate  (cytosol)
   Genes: PFLCHA0_RS05490
   KEGG R02059

2. D-glucosamine-6-phosphate aminohydrolase (ketol isomerizing), EC 3.5.99.6
   H2O + D-Glucosamine phosphate → NH3 + D-fructose-6-phosphate  (cytosol)
   Genes: PFLCHA0_RS05485
   KEGG R00765

3. D-Glucosamine 1-phosphate 1,6-phosphomutase, EC 5.4.2.10
   D-Glucosamine1-phosphate ⇌ D-Glucosamine phosphate  (cytosol)
   Genes: PFLCHA0_RS04260
   KEGG R02060

4. UDP-N-acetylmuramate:NADP+ oxidoreductase, EC 1.1.1.158, 1.3.1.98
   NADP + UDP-MurNAc ⇌ NADPH + H+ + UDP-N-acetylglucosamine enolpyruvate  (cytosol)
   Genes: PFLCHA0_RS09080
   KEGG R03192

5. Phosphoenolpyruvate:UDP-N-acetyl-D-glucosamine 1-carboxyvinyl-transferase, EC 2.5.1.7
   UDP-N-acetylglucosamine + Phosphoenolpyruvate ⇌ Phosphate + UDP-N-acetylglucosamine enolpyruvate  (cytosol)
   Genes: PFLCHA0_RS04720
   KEGG R00660

6. Acetyl-CoA:D-glucosamine-1-phosphate N-acetyltransferase, EC 2.3.1.157
   Acetyl-CoA + D-Glucosamine1-phosphate → CoA + H+ + N-Acetyl-D-glucosamine1-phosphate  (cytosol)
   Genes: PFLCHA0_RS30785
   KEGG R05332

7. UTP:N-acetyl-alpha-D-glucosamine-1-phosphate uridylyltransferase, EC 2.7.7.23
   UTP + N-Acetyl-D-glucosamine1-phosphate ⇌ PPi + UDP-N-acetylglucosamine  (cytosol)
   Genes: PFLCHA0_RS30785
   KEGG R00416

8. UDP-N-acetyl-D-glucosamine 2-epimerase, EC 3.2.1.183, 5.1.3.14
   H2O + UDP-N-acetylglucosamine → UDP + N-Acetyl-D-mannosamine  (cytosol)
   Genes: PFLCHA0_RS18115
   KEGG R00414

9. phosphoenolpyruvate:N-acetyl-D-mannosamine C-(1-carboxyvinyl)transferase (phosphate-hydrolysing, 2-carboxy-2-oxoethyl-forming), EC 2.5.1.56, 4.1.3.19
   H2O + Phosphoenolpyruvate + N-Acetyl-D-mannosamine → Phosphate + Neu5Ac  (cytosol)
   Genes: PFLCHA0_RS08295
   KEGG R01804

10. CTP:N-acetylneuraminate cytidylyltransferase, EC 2.7.7.43
   CTP + Neu5Ac → PPi + H+ + CMP-N-acetylneuraminate  (cytosol)
   Genes: PFLCHA0_RS08290 and PFLCHA0_RS08285
   KEGG R01117

11. N-acetyl-D-glucosamine 2-epimerase, EC 2.7.1.59, 5.1.3.8
   N-Acetyl-D-glucosamine ⇌ N-Acetyl-D-mannosamine  (cytosol)
   Genes: PFLCHA0_RS23425
   KEGG R01207

12. UDP-N-acetyl-D-glucosamine 4-epimerase, EC 5.1.3.2, 5.1.3.7
   UDP-N-acetylglucosamine ⇌ UDP-N-acetyl-D-galactosamine  (cytosol)
   Genes: PFLCHA0_RS23270 and PFLCHA0_RS09920 and PFLCHA0_RS15060 and PFLCHA0_RS27340 and PFLCHA0_RS30940
   KEGG R00418

13. UDP-N-acetyl-D-glucosamine 2-epimerase, EC 5.1.3.14
   UDP-N-acetylglucosamine ⇌ UDP-N-acetyl-D-mannosamine  (cytosol)
   Genes: PFLCHA0_RS18115
   KEGG R00420

Genes: PFLCHA0_RS08290, PFLCHA0_RS08285, PFLCHA0_RS18115, PFLCHA0_RS23270, PFLCHA0_RS09920, PFLCHA0_RS15060, PFLCHA0_RS27340, PFLCHA0_RS30940, PFLCHA0_RS05490, PFLCHA0_RS08295, PFLCHA0_RS05485, PFLCHA0_RS09080, PFLCHA0_RS04720, PFLCHA0_RS30785, PFLCHA0_RS23425, PFLCHA0_RS04260

Subsystem: Amino sugar and nucleotide sugar metabolism